Pathway: Microbial metabolism in diverse environments - Serratia sp. NGAS9 (part 2 of 2)
KEGG pathway sern01120
Organism: Serratia sp. NGAS9 (Prokaryotes > Bacteria > Enterobacteria > Serratia)
Derived from the reference map by orthology, which does not show that the pathway is active here.
Only part of this genome's gene assignments is listed here.

Further reactions:
  2-Oxoglutarate <=> Succinyl-CoA. 2-Oxoglutarate + CoA + NAD+ <=> Succinyl-CoA + CO2 + NADH + H+ (R08549, EC 1.2.1.105). Catalysed by 2-oxoglutarate dehydrogenase E1 component: sucA (GUC32_05675); dihydrolipoyl dehydrogenase: lpdA; 2-oxoglutarate dehydrogenase E2 component (dihydrolipoamide succinyltransferase): odhB (GUC32_05680).
  L-Glutamate <=> L-Glutamyl-tRNA(Glu). tRNA(Glu) + L-Glutamate + ATP <=> L-Glutamyl-tRNA(Glu) + Diphosphate + AMP (R05578, EC 6.1.1.17). Catalysed by glutamyl-tRNA synthetase: gltX (GUC32_17615).
  L-Glutamyl-tRNA(Glu) <=> (S)-4-Amino-5-oxopentanoate. L-Glutamyl-tRNA(Glu) + NADPH + H+ <=> (S)-4-Amino-5-oxopentanoate + tRNA(Glu) + NADP+ (R04109, EC 1.2.1.70). Catalysed by glutamyl-tRNA reductase: hemA (GUC32_09795).
  (S)-4-Amino-5-oxopentanoate <=> 5-Aminolevulinate. 5-Aminolevulinate <=> (S)-4-Amino-5-oxopentanoate (R02272, EC 5.4.3.8). Catalysed by glutamate-1-semialdehyde 2,1-aminomutase: hemL (GUC32_03570).
  5-Aminolevulinate <=> Porphobilinogen. 2 5-Aminolevulinate <=> Porphobilinogen + 2 H2O (R00036, EC 4.2.1.24). Catalysed by porphobilinogen synthase: hemB (GUC32_01140).
  Porphobilinogen <=> Hydroxymethylbilane. 4 Porphobilinogen + H2O <=> Hydroxymethylbilane + 4 Ammonia (R00084, EC 2.5.1.61). Catalysed by hydroxymethylbilane synthase: hemC (GUC32_00790).
  Hydroxymethylbilane <=> Uroporphyrinogen III. Hydroxymethylbilane <=> Uroporphyrinogen III + H2O (R03165, EC 4.2.1.75). Catalysed by uroporphyrinogen-III synthase: hemD (GUC32_00785).
  Uroporphyrinogen III <=> Precorrin 2. 2 S-Adenosyl-L-methionine + Uroporphyrinogen III <=> 2 S-Adenosyl-L-homocysteine + Precorrin 2 (R03194, EC 2.1.1.107). Catalysed by uroporphyrin-III C-methyltransferase / precorrin-2 dehydrogenase / sirohydrochlorin ferrochelatase: cobA (GUC32_03715), cobA (GUC32_22755); uroporphyrin-III C-methyltransferase: hemX (GUC32_00780).
  Precorrin 2 <=> Sirohydrochlorin. Precorrin 2 + NAD+ <=> Sirohydrochlorin + NADH + H+ (R03947, EC 1.3.1.76). Catalysed by uroporphyrin-III C-methyltransferase / precorrin-2 dehydrogenase / sirohydrochlorin ferrochelatase: cobA.
  Isocitrate <=> Glyoxylate. Isocitrate <=> Succinate + Glyoxylate (R00479, EC 4.1.3.1). Catalysed by isocitrate/methylisocitrate lyase: aceA.
  3-Phospho-D-glycerate <=> 3-Phosphonooxypyruvate. 3-Phospho-D-glycerate + NAD+ <=> 3-Phosphonooxypyruvate + NADH + H+ (R01513, EC 1.1.1.95). Catalysed by D-3-phosphoglycerate dehydrogenase / 2-oxoglutarate reductase: serA (GUC32_20180).
  D-Ribose 5-phosphate <=> 5-Phospho-alpha-D-ribose 1-diphosphate. ATP + D-Ribose 5-phosphate <=> AMP + 5-Phospho-alpha-D-ribose 1-diphosphate (R01049, EC 2.7.6.1). Catalysed by ribose-phosphate pyrophosphokinase: prs (GUC32_09780).
  L-Serine <=> O-Acetyl-L-serine. L-Serine + Acetyl-CoA <=> O-Acetyl-L-serine + CoA (R00586, EC 2.3.1.30). Catalysed by serine O-acetyltransferase: cysE (GUC32_23750).
  Hydrogen sulfide + O-Acetyl-L-serine <=> Acetate + L-Cysteine. O-Acetyl-L-serine + Hydrogen sulfide <=> L-Cysteine + Acetate (R00897, EC 2.5.1.47). Catalysed by cysteine synthase: GUC32_04875, cysK (GUC32_17735).
  2-Phospho-D-glycerate <=> 3-Phospho-D-glycerate (R01518, EC 5.4.2.11, 5.4.2.12). Catalysed by 2,3-bisphosphoglycerate-dependent phosphoglycerate mutase: gpmA (GUC32_05850); 2,3-bisphosphoglycerate-independent phosphoglycerate mutase: gpmM (GUC32_23775); 2,3-bisphosphoglycerate-dependent phosphoglycerate mutase: gpmB (GUC32_03060).
  4-Maleylacetoacetate <=> 4-Fumarylacetoacetate (R03181, EC 5.2.1.2). Catalysed by maleylacetoacetate isomerase: maiA (GUC32_16700).
  2,5-Dihydroxybenzoate <=> Maleylpyruvate. 2,5-Dihydroxybenzoate + Oxygen <=> Maleylpyruvate (R02656, EC 1.13.11.4). Catalysed by gentisate 1,2-dioxygenase: gtdA (GUC32_16710).
  Formate <=> CO2. Formate + NAD+ <=> H+ + CO2 + NADH (R00519, EC 1.17.1.9). Catalysed by formate dehydrogenase major subunit: fdnG (GUC32_00200); formate dehydrogenase iron-sulfur subunit: fdxH (GUC32_00205); formate dehydrogenase subunit gamma: fdoI (GUC32_00210).
  S-Formylglutathione <=> Formate. S-Formylglutathione + H2O <=> Formate + Glutathione (R00527, EC 3.1.2.12). Catalysed by S-formylglutathione hydrolase: fghA (GUC32_07340).
  D-Gluconic acid <=> 6-Phospho-D-gluconate. ATP + D-Gluconic acid <=> ADP + 6-Phospho-D-gluconate (R01737, EC 2.7.1.12). Catalysed by gluconokinase: gntK (GUC32_22245), gntK (GUC32_23005).
  D-Gluconic acid <=> 2-Keto-D-gluconic acid. D-Gluconic acid + NADP+ <=> 2-Keto-D-gluconic acid + NADPH + H+ (R01739, EC 1.1.1.215). Catalysed by glyoxylate/hydroxypyruvate/2-ketogluconate reductase: ghrB.
  D-Gluconic acid <=> 2-Keto-D-gluconic acid. D-Gluconic acid + FAD <=> 2-Keto-D-gluconic acid + FADH2 (R01741, EC 1.1.99.3). Catalysed by gluconate 2-dehydrogenase alpha chain: GUC32_10490.
  L-Aspartate 4-semialdehyde <=> (2S,4S)-4-Hydroxy-2,3,4,5-tetrahydrodipicolinate. L-Aspartate 4-semialdehyde + Pyruvate <=> (2S,4S)-4-Hydroxy-2,3,4,5-tetrahydrodipicolinate + H2O (R10147, EC 4.3.3.7). Catalysed by 4-hydroxy-tetrahydrodipicolinate synthase: dapA (GUC32_10950), dapA (GUC32_18045).
  2-Oxohept-3-enedioate <=> 2,4-Dihydroxyhept-2-enedioate. 2-Oxohept-3-enedioate + H2O <=> 2,4-Dihydroxyhept-2-enedioate (R04132, EC 4.2.1.-). Catalysed by 2-oxo-hept-3-ene-1,7-dioate hydratase: hpaH (GUC32_02780).
  3-Hydroxypimeloyl-CoA <=> 3-Oxopimeloyl-CoA. 3-Hydroxypimeloyl-CoA + NAD+ <=> 3-Oxopimeloyl-CoA + NADH + H+ (R05305, EC 1.1.1.35). Catalysed by 3-hydroxyacyl-CoA dehydrogenase / enoyl-CoA hydratase / 3-hydroxybutyryl-CoA epimerase: fadJ; 3-hydroxyacyl-CoA dehydrogenase / enoyl-CoA hydratase / 3-hydroxybutyryl-CoA epimerase / enoyl-CoA isomerase: fadB.
  3-Oxopimeloyl-CoA <=> Glutaryl-CoA. 3-Oxopimeloyl-CoA + CoA <=> Glutaryl-CoA + Acetyl-CoA (R05586, EC 2.3.1.16). Catalysed by acetyl-CoA acyltransferase: fadA, fadI.
  3'-Phosphoadenylyl sulfate <=> Adenylyl sulfate. 3'-Phosphoadenylyl sulfate + H2O <=> Adenylyl sulfate + Orthophosphate (R00508, EC 3.1.3.7). Catalysed by 3'(2'), 5'-bisphosphate nucleotidase: cysQ (GUC32_01900).
  O-Succinyl-L-homoserine + Hydrogen sulfide <=> L-Homocysteine + Succinate (R01288, EC 2.5.1.48). Catalysed by cystathionine gamma-synthase: metB (GUC32_23605).
  Thiosulfate <=> Sulfite. Thiosulfate + Cyanide ion <=> Sulfite + Thiocyanate (R01931, EC 2.8.1.1). Catalysed by thiosulfate/3-mercaptopyruvate sulfurtransferase: sseA (GUC32_06680); thiosulfate sulfurtransferase: glpE (GUC32_22950).
  Thiosulfate <=> Tetrathionate. Tetrathionate + 2 e- <=> 2 Thiosulfate (R10150). Catalysed by tetrathionate reductase subunit A: ttrA (GUC32_16725); tetrathionate reductase subunit B: ttrB (GUC32_16735); tetrathionate reductase subunit C: ttrC (GUC32_16730).
  D-Glucose 1-phosphate <=> UDP-glucose. UTP + D-Glucose 1-phosphate <=> Diphosphate + UDP-glucose (R00289, EC 2.7.7.9). Catalysed by UTP--glucose-1-phosphate uridylyltransferase: galU (GUC32_13365).
  Ethanol <=> Acetaldehyde. Ethanol + NAD+ <=> Acetaldehyde + NADH + H+ (R00754, EC 1.1.1.1). Catalysed by acetaldehyde dehydrogenase / alcohol dehydrogenase: adhE; alcohol dehydrogenase, propanol-preferring: adhP (GUC32_11785); alcohol / (R,R)-butanediol / aldehyde dehydrogenase: GUC32_12000.
  D-Fructose 1-phosphate <=> Glycerone phosphate. D-Fructose 1-phosphate <=> Glycerone phosphate + D-Glyceraldehyde (R02568, EC 4.1.2.13). Catalysed by fructose-bisphosphate aldolase, class II: fbaA; fructose-bisphosphate aldolase, class I: fbaB.
  D-Glucose 1-phosphate <=> alpha-D-Glucose. D-Glucose 1-phosphate + H2O <=> alpha-D-Glucose + Orthophosphate (R00947, EC 3.1.3.10). Catalysed by glucose-1-phosphatase: yihX (GUC32_24000).
  alpha-D-Glucose <=> beta-D-Glucose (R01602, EC 5.1.3.3). Catalysed by aldose 1-epimerase: galM (GUC32_05860).
  D-Glucono-1,5-lactone <=> D-Gluconic acid. D-Glucono-1,5-lactone + H2O <=> D-Gluconic acid (R01519, EC 3.1.1.17). Catalysed by gluconolactonase: GUC32_20225.
  Butanal <=> Butanoyl-CoA. Butanal + CoA + NAD+ <=> Butanoyl-CoA + NADH + H+ (R01172, EC 1.2.1.10). Catalysed by acetaldehyde dehydrogenase / alcohol dehydrogenase: adhE.
  Butanoyl-CoA <=> Crotonoyl-CoA. Butanoyl-CoA + NAD+ <=> Crotonoyl-CoA + NADH + H+ (R01171, EC 1.3.1.44). Catalysed by enoyl-[acyl-carrier protein] reductase / trans-2-enoyl-CoA reductase (NAD+): fabV (GUC32_09565).
  2-Deoxy-5-keto-D-gluconic acid <=> 2-Deoxy-5-keto-D-gluconic acid 6-phosphate. 2-Deoxy-5-keto-D-gluconic acid + ATP <=> 2-Deoxy-5-keto-D-gluconic acid 6-phosphate + ADP (R05661, EC 2.7.1.92). Catalysed by 5-dehydro-2-deoxygluconokinase: iolC (GUC32_23055).
  D-Glucuronate <=> D-Fructuronate (R01482, EC 5.3.1.12). Catalysed by glucuronate isomerase: uxaC.
  Pyridoxamine <=> Pyridoxal. Pyridoxamine + H2O + Oxygen <=> Pyridoxal + Ammonia + Hydrogen peroxide (R01710, EC 1.4.3.5). Catalysed by pyridoxamine 5'-phosphate oxidase: pdxH (GUC32_10930).
  Pyridoxine <=> Pyridoxal. Pyridoxine + Oxygen <=> Pyridoxal + Hydrogen peroxide (R01711, EC 1.4.3.5). Catalysed by pyridoxamine 5'-phosphate oxidase: pdxH.
  L-Homoserine <=> O-Phospho-L-homoserine. ATP + L-Homoserine <=> ADP + O-Phospho-L-homoserine (R01771, EC 2.7.1.39). Catalysed by homoserine kinase: thrB (GUC32_03095).
  O-Phospho-L-homoserine <=> L-Threonine. O-Phospho-L-homoserine + H2O <=> L-Threonine + Orthophosphate (R01466, EC 4.2.3.1). Catalysed by threonine synthase: thrC (GUC32_03100).
  L-Threonine <=> Glycine. L-Threonine <=> Glycine + Acetaldehyde (R00751, EC 4.1.2.48). Catalysed by threonine aldolase: ltaE (GUC32_08240).
  L-Homoserine <=> L-Aspartate 4-semialdehyde. L-Homoserine + NAD+ <=> L-Aspartate 4-semialdehyde + NADH + H+ (R01773, EC 1.1.1.3). Catalysed by bifunctional aspartokinase / homoserine dehydrogenase 1: thrA.
  L-Homoserine <=> L-Aspartate 4-semialdehyde. L-Homoserine + NADP+ <=> L-Aspartate 4-semialdehyde + NADPH + H+ (R01775, EC 1.1.1.3). Catalysed by bifunctional aspartokinase / homoserine dehydrogenase 1: thrA.
  L-Homoserine <=> O-Succinyl-L-homoserine. Succinyl-CoA + L-Homoserine <=> CoA + O-Succinyl-L-homoserine (R01777, EC 2.3.1.46). Catalysed by homoserine O-succinyltransferase/O-acetyltransferase: metA (GUC32_22280).
  Trimethylamine N-oxide <=> Trimethylamine. Trimethylamine + 2 Ferricytochrome c + H2O <=> Trimethylamine N-oxide + 2 Ferrocytochrome c + 2 H+ (R02560, EC 1.7.2.3). Catalysed by trimethylamine-N-oxide reductase (cytochrome c): torA (GUC32_16560).
  epsilon-Caprolactone <=> 6-Hydroxyhexanoic acid. epsilon-Caprolactone + H2O <=> 6-Hydroxyhexanoic acid (R03751, EC 3.1.1.17). Catalysed by gluconolactonase: GUC32_20225.
  4-Hydroxyphenylacetate <=> 3,4-Dihydroxyphenylacetate. 4-Hydroxyphenylacetate + Oxygen + NADH + H+ <=> 3,4-Dihydroxyphenylacetate + NAD+ + H2O (R02698, EC 1.14.14.9). Catalysed by 4-hydroxyphenylacetate 3-monooxygenase: hpaB (GUC32_02800); flavin reductase (NADH): hpaC (GUC32_02805).
  N-Succinyl-LL-2,6-diaminoheptanedioate <=> LL-2,6-Diaminoheptanedioate. N-Succinyl-LL-2,6-diaminoheptanedioate + H2O <=> Succinate + LL-2,6-Diaminoheptanedioate (R02734, EC 3.5.1.18). Catalysed by succinyl-diaminopimelate desuccinylase: dapE (GUC32_18005).
  LL-2,6-Diaminoheptanedioate <=> meso-2,6-Diaminoheptanedioate (R02735, EC 5.1.1.7). Catalysed by diaminopimelate epimerase: dapF (GUC32_00810), dapF (GUC32_06480).
  meso-2,6-Diaminoheptanedioate <=> L-Lysine. meso-2,6-Diaminoheptanedioate <=> L-Lysine + CO2 (R00451, EC 4.1.1.20). Catalysed by diaminopimelate decarboxylase: lysA (GUC32_19720).
  D-Fructose <=> D-Fructose 1-phosphate. Protein N(pi)-phospho-L-histidine + D-Fructose <=> Protein histidine + D-Fructose 1-phosphate (R03232, EC 2.7.1.202). Catalysed by fructose PTS system EIIBC or EIIC component: fruA (GUC32_16535).
  D-Allose <=> D-Allose 6-phosphate. ATP + D-Allose <=> ADP + D-Allose 6-phosphate (R03576, EC 2.7.1.55). Catalysed by allose kinase: alsK (GUC32_20030).
  D-Allose 6-phosphate <=> D-Allulose 6-phosphate (R09030, EC 5.3.1.6). Catalysed by ribose 5-phosphate isomerase B: rpiB.
  7-Methyl-3-oxo-6-octenoyl-CoA <=> 5-Methylhex-4-enoyl-CoA + Acetyl-CoA. 7-Methyl-3-oxo-6-octenoyl-CoA + CoA <=> 5-Methylhex-4-enoyl-CoA + Acetyl-CoA (R08091, EC 2.3.1.16). Catalysed by acetyl-CoA acyltransferase: fadA, fadI.
  (2E)-5-Methylhexa-2,4-dienoyl-CoA <=> 3-Hydroxy-5-methylhex-4-enoyl-CoA. (2E)-5-Methylhexa-2,4-dienoyl-CoA + H2O <=> 3-Hydroxy-5-methylhex-4-enoyl-CoA (R08093, EC 4.2.1.17). Catalysed by enoyl-CoA hydratase: GUC32_15215; 3-hydroxyacyl-CoA dehydrogenase / enoyl-CoA hydratase / 3-hydroxybutyryl-CoA epimerase: fadJ; 3-hydroxyacyl-CoA dehydrogenase / enoyl-CoA hydratase / 3-hydroxybutyryl-CoA epimerase / enoyl-CoA isomerase: fadB.
  3-Hydroxy-5-methylhex-4-enoyl-CoA <=> 5-Methyl-3-oxo-4-hexenoyl-CoA. 3-Hydroxy-5-methylhex-4-enoyl-CoA + NAD+ <=> 5-Methyl-3-oxo-4-hexenoyl-CoA + NADH + H+ (R08094, EC 1.1.1.35). Catalysed by 3-hydroxyacyl-CoA dehydrogenase / enoyl-CoA hydratase / 3-hydroxybutyryl-CoA epimerase: fadJ; 3-hydroxyacyl-CoA dehydrogenase / enoyl-CoA hydratase / 3-hydroxybutyryl-CoA epimerase / enoyl-CoA isomerase: fadB.
  5-Methyl-3-oxo-4-hexenoyl-CoA <=> 3-Methylcrotonyl-CoA. 5-Methyl-3-oxo-4-hexenoyl-CoA + CoA <=> 3-Methylcrotonyl-CoA + Acetyl-CoA (R08095, EC 2.3.1.16). Catalysed by acetyl-CoA acyltransferase: fadA, fadI.
  2-Aminoethylphosphonate <=> Phosphonoacetaldehyde. 2-Aminoethylphosphonate + Pyruvate <=> Phosphonoacetaldehyde + L-Alanine (R04152, EC 2.6.1.37). Catalysed by 2-aminoethylphosphonate-pyruvate transaminase: phnW (GUC32_10415).
  O-Phospho-L-serine <=> 3-Phosphonooxypyruvate. O-Phospho-L-serine + 2-Oxoglutarate <=> 3-Phosphonooxypyruvate + L-Glutamate (R04173, EC 2.6.1.52). Catalysed by phosphoserine aminotransferase: serC (GUC32_08395).
  2,3,4,5-Tetrahydrodipicolinate <=> (2S,4S)-4-Hydroxy-2,3,4,5-tetrahydrodipicolinate. 2,3,4,5-Tetrahydrodipicolinate + NAD+ + H2O <=> (2S,4S)-4-Hydroxy-2,3,4,5-tetrahydrodipicolinate + NADH + H+ (R04198, EC 1.17.1.8). Catalysed by 4-hydroxy-tetrahydrodipicolinate reductase: dapB (GUC32_03210).
  2,3,4,5-Tetrahydrodipicolinate <=> (2S,4S)-4-Hydroxy-2,3,4,5-tetrahydrodipicolinate. 2,3,4,5-Tetrahydrodipicolinate + NADP+ + H2O <=> (2S,4S)-4-Hydroxy-2,3,4,5-tetrahydrodipicolinate + NADPH + H+ (R04199, EC 1.17.1.8). Catalysed by 4-hydroxy-tetrahydrodipicolinate reductase: dapB.
  Protoanemonin <=> cis-Acetylacrylate. Protoanemonin + H2O <=> cis-Acetylacrylate (R05510, EC 3.1.1.45). Catalysed by carboxymethylenebutenolidase: GUC32_01080.
  2,3,4,5-Tetrahydrodipicolinate <=> N-Succinyl-2-L-amino-6-oxoheptanedioate. Succinyl-CoA + 2,3,4,5-Tetrahydrodipicolinate + H2O <=> CoA + N-Succinyl-2-L-amino-6-oxoheptanedioate (R04365, EC 2.3.1.117). Catalysed by 2,3,4,5-tetrahydropyridine-2,6-dicarboxylate N-succinyltransferase: dapD (GUC32_19460).
  N-Succinyl-LL-2,6-diaminoheptanedioate <=> N-Succinyl-2-L-amino-6-oxoheptanedioate. N-Succinyl-LL-2,6-diaminoheptanedioate + 2-Oxoglutarate <=> N-Succinyl-2-L-amino-6-oxoheptanedioate + L-Glutamate (R04475, EC 2.6.1.17). Catalysed by acetylornithine/N-succinyldiaminopimelate aminotransferase: astC (GUC32_22685).
  cis-4-Carboxymethylenebut-2-en-4-olide <=> 2-Maleylacetate. cis-4-Carboxymethylenebut-2-en-4-olide + H2O <=> 2-Maleylacetate (R03893, EC 3.1.1.45). Catalysed by carboxymethylenebutenolidase: GUC32_01080.
  trans-3-Chloro-2-propene-1-ol <=> trans-3-Chloroallyl aldehyde. trans-3-Chloro-2-propene-1-ol + NAD+ <=> trans-3-Chloroallyl aldehyde + NADH + H+ (R05233, EC 1.1.1.1). Catalysed by acetaldehyde dehydrogenase / alcohol dehydrogenase: adhE; alcohol dehydrogenase, propanol-preferring: adhP.
  cis-3-Chloro-2-propene-1-ol <=> cis-3-Chloroallyl aldehyde. cis-3-Chloro-2-propene-1-ol + NAD+ <=> cis-3-Chloroallyl aldehyde + NADH + H+ (R05234, EC 1.1.1.1). Catalysed by acetaldehyde dehydrogenase / alcohol dehydrogenase: adhE; alcohol dehydrogenase, propanol-preferring: adhP.
  Phenylacetaldehyde <=> Phenylacetic acid. Phenylacetaldehyde + NAD+ + H2O <=> Phenylacetic acid + NADH + H+ (R02536, EC 1.2.1.39). Catalysed by phenylacetaldehyde dehydrogenase: GUC32_04330.
  Benzoylacetyl-CoA <=> Benzoyl-CoA. Benzoylacetyl-CoA + CoA <=> Benzoyl-CoA + Acetyl-CoA (R05506, EC 2.3.1.16). Catalysed by acetyl-CoA acyltransferase: fadA, fadI.
  cis-2-Chloro-4-carboxymethylenebut-2-en-1,4-olide <=> 2-Chloromaleylacetate. cis-2-Chloro-4-carboxymethylenebut-2-en-1,4-olide + H2O <=> 2-Chloromaleylacetate (R05511, EC 3.1.1.45). Catalysed by carboxymethylenebutenolidase: GUC32_01080.
  trans-4-Carboxymethylenebut-2-en-4-olide <=> 2-Maleylacetate. trans-4-Carboxymethylenebut-2-en-4-olide + H2O <=> 2-Maleylacetate (R06838, EC 3.1.1.45). Catalysed by carboxymethylenebutenolidase: GUC32_01080.
  Urea-1-carboxylate <=> CO2. Urea-1-carboxylate + H2O <=> 2 CO2 + 2 Ammonia (R00005, EC 3.5.1.54). Catalysed by allophanate hydrolase: atzF (GUC32_06575).
  2,5-Dichloro-carboxymethylenebut-2-en-4-olide <=> 2,5-Dichloro-4-oxohex-2-enedioate. 2,5-Dichloro-carboxymethylenebut-2-en-4-olide + H2O <=> 2,5-Dichloro-4-oxohex-2-enedioate (R06835, EC 3.1.1.45). Catalysed by carboxymethylenebutenolidase: GUC32_01080.
  1-Hydroxymethylnaphthalene <=> 1-Naphthaldehyde. 1-Hydroxymethylnaphthalene + NAD+ <=> 1-Naphthaldehyde + NADH + H+ (R06917, EC 1.1.1.1). Catalysed by acetaldehyde dehydrogenase / alcohol dehydrogenase: adhE; alcohol dehydrogenase, propanol-preferring: adhP.
  (2-Naphthyl)methanol <=> 2-Naphthaldehyde. (2-Naphthyl)methanol + NAD+ <=> 2-Naphthaldehyde + NADH + H+ (R06927, EC 1.1.1.1). Catalysed by acetaldehyde dehydrogenase / alcohol dehydrogenase: adhE; alcohol dehydrogenase, propanol-preferring: adhP.
  Trinitrotoluene <=> 4-Hydroxylamino-2,6-dinitrotoluene. Trinitrotoluene + 2 NADPH + 2 H+ <=> 4-Hydroxylamino-2,6-dinitrotoluene + 2 NADP+ + H2O (R08014, EC 1.-.-.-). Catalysed by N-ethylmaleimide reductase: nemA (GUC32_10850).
  Trinitrotoluene <=> 4-Hydroxylamino-2,6-dinitrotoluene. Trinitrotoluene + 2 NADH + 2 H+ <=> 4-Hydroxylamino-2,6-dinitrotoluene + 2 NAD+ + H2O (R08017, EC 1.-.-.-). Catalysed by N-ethylmaleimide reductase: nemA.
  Trinitrotoluene <=> 2-Hydroxylamino-4,6-dinitrotoluene. Trinitrotoluene + 2 NADH + 2 H+ <=> 2-Hydroxylamino-4,6-dinitrotoluene + 2 NAD+ + H2O (R08042, EC 1.-.-.-). Catalysed by N-ethylmaleimide reductase: nemA.
  5-Fluoromuconolactone <=> 2-Maleylacetate. 5-Fluoromuconolactone + H2O <=> 2-Maleylacetate + Hydrofluoric acid (R08120, EC 3.1.1.45). Catalysed by carboxymethylenebutenolidase: GUC32_01080.
  4-Fluoromuconolactone <=> 2-Maleylacetate. 4-Fluoromuconolactone + H2O <=> 2-Maleylacetate + Hydrofluoric acid (R08121, EC 3.1.1.45). Catalysed by carboxymethylenebutenolidase: GUC32_01080.
  2,3,5-Trichlorodienelactone <=> 2,3,5-Trichloromaleylacetate. 2,3,5-Trichlorodienelactone + H2O <=> 2,3,5-Trichloromaleylacetate (R09136, EC 3.1.1.45). Catalysed by carboxymethylenebutenolidase: GUC32_01080.
  3-Chloro-2-methyldienelactone <=> 3-Chloro-2-methylmaleylacetate. 3-Chloro-2-methyldienelactone + H2O <=> 3-Chloro-2-methylmaleylacetate (R09220, EC 3.1.1.45). Catalysed by carboxymethylenebutenolidase: GUC32_01080.
  2-Chloro-5-methyl-cis-dienelactone <=> 2-Chloro-5-methylmaleylacetate. 2-Chloro-5-methyl-cis-dienelactone + H2O <=> 2-Chloro-5-methylmaleylacetate (R09222, EC 3.1.1.45). Catalysed by carboxymethylenebutenolidase: GUC32_01080.
  (R)-Lactate <=> Methylglyoxal. (R)-Lactate <=> Methylglyoxal + H2O (R09796, EC 4.2.1.130). Catalysed by D-lactate dehydratase / protein deglycase: hchA (GUC32_16095).
  Methanesulfonic acid <=> Sulfite. Methanesulfonic acid + Reduced FMN + Oxygen <=> FMN + Sulfite + H2O + Formaldehyde (R10206, EC 1.14.14.34, 1.14.14.5). Catalysed by alkanesulfonate monooxygenase: ssuD (GUC32_08555), ssuD (GUC32_15910).
  3,24-Dioxocholest-4-en-26-oyl-CoA <=> 3-Oxochol-4-en-24-oyl-CoA. 3,24-Dioxocholest-4-en-26-oyl-CoA + CoA <=> 3-Oxochol-4-en-24-oyl-CoA + Propanoyl-CoA (R13467, EC 2.3.1.16). Catalysed by acetyl-CoA acyltransferase: fadA, fadI.
  3,22-Dioxochol-4-en-24-oyl-CoA <=> 3-Oxopregnene-20-carboxyl-CoA. 3,22-Dioxochol-4-en-24-oyl-CoA + CoA <=> 3-Oxopregnene-20-carboxyl-CoA + Acetyl-CoA (R13471, EC 2.3.1.16). Catalysed by acetyl-CoA acyltransferase: fadA, fadI.
  3-[(3aS,4S,5R,7aS)-5-Hydroxy-7a-methyl-1-oxooctahydro-1H-inden-4-yl]-3-oxopropanoyl-CoA <=> (3aS,4S,5R,7aS)-5-Hydroxy-7a-methyl-1-oxooctahydro-1H-indene-4-carboxyl-CoA + Acetyl-CoA. 3-[(3aS,4S,5R,7aS)-5-Hydroxy-7a-methyl-1-oxooctahydro-1H-inden-4-yl]-3-oxopropanoyl-CoA + CoA <=> (3aS,4S,5R,7aS)-5-Hydroxy-7a-methyl-1-oxooctahydro-1H-indene-4-carboxyl-CoA + Acetyl-CoA (R13479, EC 2.3.1.16). Catalysed by acetyl-CoA acyltransferase: fadA, fadI.
  9-Carboxy-6-methyl-3,7-dioxononanoyl-CoA <=> 7-Carboxy-4-methyl-5-oxoheptanoyl-CoA. 9-Carboxy-6-methyl-3,7-dioxononanoyl-CoA + CoA <=> 7-Carboxy-4-methyl-5-oxoheptanoyl-CoA + Acetyl-CoA (R13483, EC 2.3.1.16). Catalysed by acetyl-CoA acyltransferase: fadA, fadI.

Other genes on the map:
  fdx (GUC32_18625): ferredoxin, 2Fe-2S [K04755]
  sfnG (GUC32_02480): dimethylsulfone monooxygenase [K17228; EC 1.14.14.35]

Modules complete in this genome:
  Pentose phosphate pathway, oxidative phase, glucose-6P => ribulose-5P (M00006)
  Pentose phosphate pathway, non-oxidative phase, fructose-6P => ribose-5P (M00007)
  Entner-Doudoroff pathway, glucose-6P => glyceraldehyde-3P + pyruvate (M00008)
  Assimilatory sulfate reduction, sulfate => H2S (M00176)
  Dissimilatory nitrate reduction, nitrate => ammonia (M00530)
  CAM (Crassulacean acid metabolism), dark (M00168)
  Methylcitrate cycle (M00982)
